One subsystem of MGYG000316747.gff (ParkinsonLab/ChickenGIT_modeling), a genome-scale metabolic model of an organism or community that the file does not name: 11 reactions and 2 genes.

reaction | equation | compartment | EC | gene rule | PMID
D-Ribulose-5-phosphate 3-epimerase | D-Ribulose5-phosphate <=> D-Xylulose5-phosphate | cytosol | 5.1.3.1 | MGYG000316747_31_17559_18191 | -
D-Fructose 6-phosphate:D-glyceraldehyde-3-phosphate glycolaldehyde transferase | D-fructose-6-phosphate + Glyceraldehyde3-phosphate <=> D-Xylulose5-phosphate + D-Erythrose4-phosphate | cytosol | 2.2.1.1 | MGYG000316747_1_154814_152841 | -
Sedoheptulose-7-phosphate:D-glyceraldehyde-3-phosphate glycolaldehyde transferase | Glyceraldehyde3-phosphate + Sedoheptulose7-phosphate <=> ribose-5-phosphate + D-Xylulose5-phosphate | cytosol | 2.2.1.1 | MGYG000316747_1_154814_152841 | -
sedoheptulose-7-phosphate:D-glyceraldehyde-3-phosphate glycolaldehydetransferase | ribose-5-phosphate + Aminofructose 6-phosphate <=> Sedoheptulose7-phosphate + Iminoerythrose 4-phosphate | cytosol | 2.2.1.1 | MGYG000316747_1_154814_152841 | -
D-Sedoheptulose-7-phosphate:thiamin diphosphate glycolaldehydetransferase | TPP + Sedoheptulose7-phosphate <=> ribose-5-phosphate + 2-(1,2-Dihydroxyethyl)-TPP | cytosol | 2.2.1.1 | MGYG000316747_1_154814_152841 | -
D-xylulose-5-phosphate:thiamin diphosphate glycolaldehydetransferase | TPP + D-Xylulose5-phosphate <=> Glyceraldehyde3-phosphate + 2-(1,2-Dihydroxyethyl)-TPP | cytosol | 2.2.1.1 | MGYG000316747_1_154814_152841 | -
Sedoheptulose-7-phosphate:D-glyceraldehyde-3-phosphate glycolaldehyde transferase | Glyceraldehyde3-phosphate + Sedoheptulose7-phosphate <=> D-Xylulose5-phosphate + alpha-D-Ribose 5-phosphate | cytosol | 2.2.1.1 | MGYG000316747_1_154814_152841 | -
beta-D-Fructose 6-phosphate:D-glyceraldehyde-3-phosphate glycolaldehyde transferase | Glyceraldehyde3-phosphate + 6-O-phosphonato-beta-D-fructofuranose <=> D-Xylulose5-phosphate + D-Erythrose4-phosphate | cytosol | 2.2.1.1 | MGYG000316747_1_154814_152841 | -
sedoheptulose-7-phosphate:D-glyceraldehyde-3-phosphate glycolaldehydetransferase | Aminofructose 6-phosphate + alpha-D-Ribose 5-phosphate <=> Sedoheptulose7-phosphate + Iminoerythrose 4-phosphate | cytosol | 2.2.1.1 | MGYG000316747_1_154814_152841 | -
D-Sedoheptulose-7-phosphate:thiamin diphosphate glycolaldehydetransferase | TPP + Sedoheptulose7-phosphate <=> 2-(1,2-Dihydroxyethyl)-TPP + alpha-D-Ribose 5-phosphate | cytosol | 2.2.1.1 | MGYG000316747_1_154814_152841 | -
Ribulose Phosphate 3 Epimerase | L-ribulose-5-phosphate <=> L-Xylulose 5-phosphate | cytosol | 5.1.3.1 | MGYG000316747_31_17559_18191 | -

Subsystem: pentose phosphate pathway (partial)